# Cardiolipin Biosynthesis CL(11:0/16:0/i-17:0/i-19:0) (PW186518)

Organism: Homo sapiens
Category: Metabolic

## Description
Cardiolipin (CL) is an important component of the inner mitochondrial membrane where it constitutes about 20% of the total lipid composition. It is essential for the optimal function of numerous enzymes that are involved in mitochondrial energy metabolism (Wikipedia). Cardiolipin biosynthesis occurs mainly in the mitochondria, but there also exists an alternative synthesis route for CDP-diacylglycerol that takes place in the endoplasmic reticulum. This second route may supplement this pathway. All membrane-localized enzymes are coloured dark green in the image. First, dihydroxyacetone phosphate (or glycerone phosphate) from glycolysis is used by the cytosolic enzyme glycerol-3-phosphate dehydrogenase [NAD(+)] to synthesize sn-glycerol 3-phosphate. Second, the mitochondrial outer membrane enzyme glycerol-3-phosphate acyltransferase esterifies an acyl-group to the sn-1 position of sn-glycerol 3-phosphate to form 1-acyl-sn-glycerol 3-phosphate (lysophosphatidic acid or LPA). Third, the enzyme 1-acyl-sn-glycerol-3-phosphate acyltransferase converts LPA into phosphatidic acid (PA or 1,2-diacyl-sn-glycerol 3-phosphate) by esterifying an acyl-group to the sn-2 position of the glycerol backbone. PA is then transferred to the inner mitochondrial membrane to continue cardiolipin synthesis. Fourth, magnesium-dependent phosphatidate cytidylyltransferase catalyzes the conversion of PA into CDP-diacylglycerol. Fifth, CDP-diacylglycerol--glycerol-3-phosphate 3-phosphatidyltransferase synthesizes phosphatidylglycerophosphate (PGP). Sixth, phosphatidylglycerophosphatase and protein-tyrosine phosphatase dephosphorylates PGP to form phosphatidylglycerol (PG). Last, cardiolipin synthase catalyzes the synthesis of cardiolipin by transferring a phosphatidyl group from a second CDP-diacylglycerol to PG. It requires a divalent metal cation cofactor.

## Proteins
Glycerol-3-phosphate dehydrogenase [NAD(+)], cytoplasmic (GPD1, P21695); 1-Acyl-sn-glycerol-3-phosphate acyltransferase epsilon (AGPAT5, Q9NUQ2); Phosphatidate cytidylyltransferase 2 (CDS2, O95674); CDP-diacylglycerol--glycerol-3-phosphate 3-phosphatidyltransferase, mitochondrial (PGS1, Q32NB8); Phosphatidylglycerophosphatase and protein-tyrosine phosphatase 1 (PTPMT1, Q8WUK0); Cardiolipin synthase (CRLS1, Q9UJA2); Glycerol-3-phosphate acyltransferase

## Genes in the diagram
GPAM

## Metabolites
CDP-DG(i-17:0/i-19:0); Coenzyme A; Cytidine monophosphate; Cytidine triphosphate; Dihydroxyacetone phosphate; Glycerol 3-phosphate; Hydrogen Ion; NAD; NADH; PG(16:0/16:0); Phosphate; Pyrophosphate; Undecanoyl-CoA; Water

## Reactions among these elements
1. Dihydroxyacetone phosphate + NADH => Glycerol 3-phosphate + NAD; enzyme: Glycerol-3-phosphate dehydrogenase [NAD(+)], cytoplasmic (GPD1)

## References
PMID 16678169, PMID 21173190, PMID 22409430, PMID 16460752